Oxidative Phosphorylation in an organism or community that the file does not name
Subsystem of 159 (SBRG/bigg_models), a genome-scale metabolic model of an organism or community that the file does not name. It holds 39 reactions and 67 genes.

1. ATP synthase (four protons for one ATP) (periplasm), EC 3.6.3.14
   ADP [cytosol] + Phosphate [cytosol] + 4 H+ [periplasm] ⇌ ATP [cytosol] + 3 H+ [cytosol] + H2O [cytosol]
   Genes: ((SbBS512_E4185 and SbBS512_E4184 and SbBS512_E4183) and (SbBS512_E4190 and SbBS512_E4189 and SbBS512_E4188 and SbBS512_E4187 and SbBS512_E4186) and SbBS512_E4182) or ((SbBS512_E4185 and SbBS512_E4184 and SbBS512_E4183) and (SbBS512_E4190 and SbBS512_E4189 and SbBS512_E4188 and SbBS512_E4187 and SbBS512_E4186))

2. Cytochrome oxidase bd (ubiquinol-8: 2 protons) (periplasm)
   Ubiquinol-8 [cytosol] + 0.5 O2 [cytosol] + 2 H+ [cytosol] → Ubiquinone-8 [cytosol] + H2O [cytosol] + 2 H+ [periplasm]
   Genes: SbBS512_E2337 and SbBS512_E2336

3. Cytochrome oxidase bo3 (ubiquinol-8: 4 protons) (periplasm)
   Ubiquinol-8 [cytosol] + 4 H+ [cytosol] + 0.5 O2 [cytosol] → Ubiquinone-8 [cytosol] + 4 H+ [periplasm] + H2O [cytosol]
   Genes: SbBS512_E0351 and SbBS512_E0352 and SbBS512_E0353 and SbBS512_E0354

4. Glycerol-3-phosphate dehydrogenase (ubiquinone-8)
   Glycerol 3-phosphate + Ubiquinone-8 → Ubiquinol-8 + Dihydroxyacetone phosphate  (cytosol)
   Genes: (SbBS512_E2623 and SbBS512_E2624 and SbBS512_E2625) or SbBS512_E3808

5. Glucose dehydrogenase (ubiquinone-8 as acceptor) (periplasm)
   D-Glucose [periplasm] + H2O [periplasm] + Ubiquinone-8 [cytosol] → Ubiquinol-8 [cytosol] + D-Gluconate [periplasm] + H+ [periplasm]
   Genes: SbBS512_E2507

6. Hydrogenase (ubiquinone-8: 2 protons) (periplasm)
   H2 [cytosol] + 2 H+ [cytosol] + Ubiquinone-8 [cytosol] → Ubiquinol-8 [cytosol] + 2 H+ [periplasm]
   Genes: (SbBS512_E2343 and SbBS512_E2342 and SbBS512_E2341) or (SbBS512_E3421 and SbBS512_E3422 and SbBS512_E3423 and SbBS512_E3424)

7. L-LACD2
   Ubiquinone-8 + L-Lactate → Pyruvate + Ubiquinol-8  (cytosol)
   Genes: SbBS512_E4031 or (SbBS512_E0259 and SbBS512_E0258 and SbBS512_E0257)

8. Pyruvate oxidase
   Ubiquinone-8 + H2O + Pyruvate → Ubiquinol-8 + Acetate + CO2  (cytosol)
   Genes: SbBS512_E2460

9. D-lactate dehydrogenase
   Ubiquinone-8 + D-Lactate → Ubiquinol-8 + Pyruvate  (cytosol)
   Genes: SbBS512_E0839

10. NADH dehydrogenase (ubiquinone-8 & 3 protons) (periplasm), EC 1.6.5.3
   4 H+ [cytosol] + Ubiquinone-8 [cytosol] + Nicotinamide adenine dinucleotide - reduced [cytosol] → Ubiquinol-8 [cytosol] + Nicotinamide adenine dinucleotide [cytosol] + 3 H+ [periplasm]
   Genes: SbBS512_E2652 and SbBS512_E2653 and SbBS512_E2654 and SbBS512_E2655 and SbBS512_E2656 and SbBS512_E2657 and SbBS512_E2658 and SbBS512_E2659 and SbBS512_E2660 and SbBS512_E2661 and SbBS512_E2662 and SbBS512_E2663 and SbBS512_E2664

11. NADH dehydrogenase (ubiquinone-8 )
   H+ + Nicotinamide adenine dinucleotide - reduced + Ubiquinone-8 → Ubiquinol-8 + Nicotinamide adenine dinucleotide  (cytosol)
   Genes: SbBS512_E2214

12. NADPH Quinone Reductase (Ubiquinone-8)
   Nicotinamide adenine dinucleotide phosphate - reduced + H+ + Ubiquinone-8 → Ubiquinol-8 + Nicotinamide adenine dinucleotide phosphate  (cytosol)
   Genes: SbBS512_E3461

13. NAD transhydrogenase, EC 1.6.1.1, 1.6.1.2, 1.6.1.3
   Nicotinamide adenine dinucleotide phosphate - reduced + Nicotinamide adenine dinucleotide → Nicotinamide adenine dinucleotide - reduced + Nicotinamide adenine dinucleotide phosphate  (cytosol)
   Genes: SbBS512_E4447 or (SbBS512_E1788 and SbBS512_E1789)

14. Nitrite Reductase (NADH), EC 1.7.1.15, 1.7.1.4
   Nitrite + 5 H+ + 3 Nicotinamide adenine dinucleotide - reduced → 3 Nicotinamide adenine dinucleotide + Ammonium + 2 H2O  (cytosol)
   Genes: SbBS512_E3741 and SbBS512_E3742

15. PPK2r
   ATP + Diphosphate ⇌ ADP + Inorganic triphosphate  (cytosol)
   Genes: SbBS512_E2875

16. PPKr
   ATP + Phosphate ⇌ ADP + Diphosphate  (cytosol)
   Genes: SbBS512_E2875

17. Quinol monooxygenase (Ubiquinol-8)
   Ubiquinol-8 + 2 O2 → Ubiquinone-8 + 2 H+ + 2 Superoxide anion  (cytosol)
   Genes: SbBS512_E3462

18. Succinate dehydrogenase (irreversible)
   Succinate + Ubiquinone-8 → Ubiquinol-8 + Fumarate  (cytosol)
   Genes: SbBS512_E0640 and SbBS512_E0641 and SbBS512_E0642 and SbBS512_E0643

19. NAD(P) transhydrogenase (periplasm), EC 1.6.1.1
   Nicotinamide adenine dinucleotide phosphate [cytosol] + Nicotinamide adenine dinucleotide - reduced [cytosol] + 2 H+ [periplasm] → Nicotinamide adenine dinucleotide phosphate - reduced [cytosol] + 2 H+ [cytosol] + Nicotinamide adenine dinucleotide [cytosol]
   Genes: SbBS512_E1788 and SbBS512_E1789

20. Thioredoxin reductase (NADPH), EC 1.6.4.5, 1.8.1.9
   H+ + Nicotinamide adenine dinucleotide phosphate - reduced + Oxidized thioredoxin → Reduced thioredoxin + Nicotinamide adenine dinucleotide phosphate  (cytosol)
   Genes: (SbBS512_E4140 and SbBS512_E2441) or (SbBS512_E2441 and SbBS512_E2954)

21. Cytochrome oxidase bd (menaquinol-8: 2 protons) (periplasm)
   2 H+ [cytosol] + Menaquinol 8 [cytosol] + 0.5 O2 [cytosol] → Menaquinone 8 [cytosol] + H2O [cytosol] + 2 H+ [periplasm]
   Genes: SbBS512_E2337 and SbBS512_E2336

22. Glycerol-3-phosphate dehydrogenase (menaquinone-8)
   Glycerol 3-phosphate + Menaquinone 8 → Menaquinol 8 + Dihydroxyacetone phosphate  (cytosol)
   Genes: SbBS512_E2623 and SbBS512_E2624 and SbBS512_E2625

23. Dimethyl sulfoxide reductase (Menaquinol 8)
   Dimethyl sulfoxide + Menaquinol 8 → Dimethyl sulfide + Menaquinone 8 + H2O  (cytosol)
   Genes: SbBS512_E1773 and SbBS512_E1773 and SbBS512_E1775 and SbBS512_E1776

24. Hydrogenase (menaquinone8: 2 protons) (periplasm)
   H2 [cytosol] + 2 H+ [cytosol] + Menaquinone 8 [cytosol] → Menaquinol 8 [cytosol] + 2 H+ [periplasm]
   Genes: (SbBS512_E2343 and SbBS512_E2342 and SbBS512_E2341) or (SbBS512_E3421 and SbBS512_E3422 and SbBS512_E3423 and SbBS512_E3424)

25. Dimethyl sulfoxide reductase (Menaquinol 8) (periplasm)
   Menaquinol 8 [cytosol] + Dimethyl sulfoxide [periplasm] → H2O [periplasm] + Dimethyl sulfide [periplasm] + Menaquinone 8 [cytosol]
   Genes: SbBS512_E2165 and SbBS512_E2166

26. L-LACD3
   L-Lactate + Menaquinone 8 → Menaquinol 8 + Pyruvate  (cytosol)
   Genes: SbBS512_E4031 or (SbBS512_E0259 and SbBS512_E0258 and SbBS512_E0257)

27. Quinol monooxygenase (menaquinol 8)
   2 O2 + Menaquinol 8 → 2 Superoxide anion + 2 H+ + Menaquinone 8  (cytosol)
   Genes: SbBS512_E3462

28. NADH dehydrogenase (menaquinone-8 & 0 protons)
   H+ + Nicotinamide adenine dinucleotide - reduced + Menaquinone 8 → Menaquinol 8 + Nicotinamide adenine dinucleotide  (cytosol)
   Genes: SbBS512_E2214

29. Trimethylamine N-oxide reductase (menaquinol 8)
   Trimethylamine N-oxide + Menaquinol 8 + H+ → H2O + trimethylamine + Menaquinone 8  (cytosol)
   Genes: SbBS512_E1773 and SbBS512_E1773 and SbBS512_E1775 and SbBS512_E1776

30. NADH dehydrogenase (menaquinone-8 & 3 protons) (periplasm), EC 1.6.5.3
   Menaquinone 8 [cytosol] + 4 H+ [cytosol] + Nicotinamide adenine dinucleotide - reduced [cytosol] → Menaquinol 8 [cytosol] + Nicotinamide adenine dinucleotide [cytosol] + 3 H+ [periplasm]
   Genes: SbBS512_E2652 and SbBS512_E2653 and SbBS512_E2654 and SbBS512_E2655 and SbBS512_E2656 and SbBS512_E2657 and SbBS512_E2658 and SbBS512_E2659 and SbBS512_E2660 and SbBS512_E2661 and SbBS512_E2662 and SbBS512_E2663 and SbBS512_E2664

31. Trimethylamine N-oxide reductase (menaquinol 8) (periplasm)
   Menaquinol 8 [cytosol] + Trimethylamine N-oxide [periplasm] + H+ [periplasm] → H2O [periplasm] + trimethylamine [periplasm] + Menaquinone 8 [cytosol]
   Genes: SbBS512_E2165 and SbBS512_E2166

32. NADPH Quinone Reductase (Menaquinone-8)
   Nicotinamide adenine dinucleotide phosphate - reduced + H+ + Menaquinone 8 → Menaquinol 8 + Nicotinamide adenine dinucleotide phosphate  (cytosol)
   Genes: SbBS512_E3461

33. Dimethyl sulfoxide reductase (Demethylmenaquinol 8) (periplasm)
   2-Demethylmenaquinol 8 [cytosol] + Dimethyl sulfoxide [periplasm] → Dimethyl sulfide [periplasm] + H2O [periplasm] + 2-Demethylmenaquinone 8 [cytosol]
   Genes: SbBS512_E2165 and SbBS512_E2166

34. Glycerol-3-phosphate dehydrogenase (demethylmenaquinone-8), EC 1.1.99.5
   Glycerol 3-phosphate + 2-Demethylmenaquinone 8 → Dihydroxyacetone phosphate + 2-Demethylmenaquinol 8  (cytosol)
   Genes: SbBS512_E2623 and SbBS512_E2624 and SbBS512_E2625

35. Trimethylamine N-oxide reductase (demethylmenaquinol 8) (periplasm)
   2-Demethylmenaquinol 8 [cytosol] + Trimethylamine N-oxide [periplasm] + H+ [periplasm] → H2O [periplasm] + 2-Demethylmenaquinone 8 [cytosol] + trimethylamine [periplasm]
   Genes: SbBS512_E2165 and SbBS512_E2166

36. Hydrogenase (Demethylmenaquinone-8: 2 protons) (periplasm), EC 1.18.99.1
   H2 [cytosol] + 2 H+ [cytosol] + 2-Demethylmenaquinone 8 [cytosol] → 2-Demethylmenaquinol 8 [cytosol] + 2 H+ [periplasm]
   Genes: (SbBS512_E2343 and SbBS512_E2342 and SbBS512_E2341) or (SbBS512_E3421 and SbBS512_E3422 and SbBS512_E3423 and SbBS512_E3424)

37. NADH dehydrogenase (demethylmenaquinone-8 & 3 protons) (periplasm), EC 1.6.5.3
   4 H+ [cytosol] + 2-Demethylmenaquinone 8 [cytosol] + Nicotinamide adenine dinucleotide - reduced [cytosol] → 2-Demethylmenaquinol 8 [cytosol] + Nicotinamide adenine dinucleotide [cytosol] + 3 H+ [periplasm]
   Genes: SbBS512_E2652 and SbBS512_E2653 and SbBS512_E2654 and SbBS512_E2655 and SbBS512_E2656 and SbBS512_E2657 and SbBS512_E2658 and SbBS512_E2659 and SbBS512_E2660 and SbBS512_E2661 and SbBS512_E2662 and SbBS512_E2663 and SbBS512_E2664

38. NADH dehydrogenase (demethylmenaquinone-8 & 0 protons)
   H+ + Nicotinamide adenine dinucleotide - reduced + 2-Demethylmenaquinone 8 → 2-Demethylmenaquinol 8 + Nicotinamide adenine dinucleotide  (cytosol)
   Genes: SbBS512_E2214

39. NADPH Quinone Reductase (2-Demethylmenaquinone-8)
   H+ + Nicotinamide adenine dinucleotide phosphate - reduced + 2-Demethylmenaquinone 8 → 2-Demethylmenaquinol 8 + Nicotinamide adenine dinucleotide phosphate  (cytosol)
   Genes: SbBS512_E3461